Reactions with no subsystem in Limosilactobacillus reuteri (part 1 of 2)
Subsystem of Lactobacillus reuteri strain KLR3006 (Tjmoutinho/Lactobacillus), a genome-scale metabolic model of Limosilactobacillus reuteri. It holds 276 reactions and 202 genes.

reaction | equation | compartment | EC | gene rule | PMID
N-Acyl-L-aspartate amidohydrolase | H2O + N-Acyl-L-aspartate <=> L-Aspartate + Carboxylic acid | cytosol | 3.5.1.15 | 1598_._307_._peg_._200 | -
aminopeptidase | H2O + gly-asp-L <=> Glycine + L-Aspartate | cytosol | 3.4.13.18 | 1598_._307_._peg_._500 or 1598_._307_._peg_._1575 | -
Gly-Phe aminopeptidase | H2O + Gly-Phe <=> Glycine + L-Phenylalanine | cytosol | 3.4.11.2 | 1598_._307_._peg_._500 or 1598_._307_._peg_._1575 | -
aminopeptidase | H2O + L-alanylglycine <=> Glycine + L-Alanine | cytosol | 3.4.13.18 | 1598_._307_._peg_._500 or 1598_._307_._peg_._1575 | -
Gly-Try aminopeptidase | H2O + Gly-Tyr <=> Glycine + L-Tyrosine | cytosol | 3.4.11.2 | 1598_._307_._peg_._500 or 1598_._307_._peg_._1575 | -
aminopeptidase | H2O + Gly-Gln <=> Glycine + L-Glutamine | cytosol | 3.4.13.18 | 1598_._307_._peg_._500 or 1598_._307_._peg_._1575 | -
Gly-Cys aminopeptidase | H2O + Gly-Cys <=> Glycine + L-Cysteine | cytosol | 3.4.11.2 | 1598_._307_._peg_._500 or 1598_._307_._peg_._1575 | -
methionyl aminopeptidase | H2O + gly-glu-L <=> L-Glutamate + Glycine | cytosol | - | 1598_._307_._peg_._500 or 1598_._307_._peg_._1575 | -
10-Formyltetrahydrofolate:L-glutamate ligase (ADP-forming) | ATP + L-Glutamate + 10-Formyltetrahydrofolate => ADP + Phosphate + H+ + 10-Formyl-THF-L-glutamate | cytosol | 6.3.2.12, 6.3.2.17 | (1598_._307_._peg_._2452 or 1598_._307_._peg_._564) and (1598_._307_._peg_._2452 or 1598_._307_._peg_._564) | -
methionyl aminopeptidase | H2O + ala-L-glu-L <=> L-Glutamate + L-Alanine | cytosol | - | 1598_._307_._peg_._500 or 1598_._307_._peg_._1575 | -
4-Hydroxy-L-glutamate:2-oxoglutarate aminotransferase | 2-Oxoglutarate + 4-Hydroxy-L-glutamate <=> L-Glutamate + 4-Hydroxy-2-oxoglutarate | cytosol | 2.6.1.23 | 1598_._307_._peg_._2022 or 1598_._307_._peg_._2459 or 1598_._307_._peg_._499 | -
ATP:L-glutamate 1-phosphotransferase | ATP + L-Glutamate + H+ <=> ADP + L-Glutamyl 1-phosphate | cytosol | 2.7.2.13 | 1598_._307_._peg_._2251 | -
GramPositiveBiomass auto biomass | 41.2914 ATP + 0.00793966 NAD + 0.00793966 NADP + 0.00793966 CoA + 0.00793966 FAD + 0.00793966 Pyridoxal phosphate + 0.00793966 S-Adenosyl-L-methionine + 0.261005 L-Glutamate + 0.00793966 Heme + 0.00793966 Mn2+ + 0.409331 Glycine + 0.00793966 Zn2+ + 0.267561 L-Alanine + 0.0424026 GTP + 0.323695 L-Lysine + 0.148326 L-Aspartate + 0.00793966 GSH + 0.00793966 Sulfate + 0.193398 L-Arginine + 0.0261242 CTP + 0.261005 L-Glutamine + 0.216753 L-Serine + 0.00793966 TPP + 0.00793966 Cu2+ + 0.113498 L-Methionine + 0.0282247 UTP + 0.00793966 Ca2+ + 0.0544956 L-Tryptophan + 0.176189 L-Phenylalanine + 41.257 H+ + 0.11104 L-Tyrosine + 0.056954 L-Cysteine + 0.00793966 Tetrahydrofolate + 0.00793966 Cl- + 0.34746 L-Leucine + 0.0164914 dATP + 0.00793966 Putrescine + 0.0819482 L-Histidine + 0.161028 L-Proline + 0.148326 L-Asparagine + 0.00793966 Co2+ + 0.307716 L-Valine + 0.186842 L-Threonine + 0.00793966 Calomide + 0.00793966 10-Formyltetrahydrofolate + 0.00793966 K+ + 0.00793966 Riboflavin + 0.0103851 dGTP + 0.00793966 Mg + 0.00793966 Spermidine + 0.270429 L-Isoleucine + 0.00793966 5-Methyltetrahydrofolate + 0.0103851 dCTP + 0.0164914 TTP + 0.00793966 Siroheme + 0.00180606 Bactoprenyl diphosphate + 0.00793966 Fe2+ + 0.00793966 fe3 + 0.00180606 tcam + 0.00793966 ACP + 0.00793966 2-Demethylmenaquinone 8 + 0.00793966 Menaquinone 8 + 0.00858713 phosphatidylethanolamine dioctadecanoyl + 0.00858713 Phosphatidylglycerol dioctadecanoyl + 0.00793966 Ubiquinone-8 + 0.00180606 Peptidoglycan polymer (n subunits) + 0.00180606 glycerol teichoic acid (n=45), linked, unsubstituted + 0.00180606 glycerol teichoic acid (n=45), linked, D-ala substituted + 0.00180606 glycerol teichoic acid (n=45), linked, glucose substituted + 0.00858713 Diisoheptadecanoylphosphatidylethanolamine + 0.00858713 Dianteisoheptadecanoylphosphatidylethanolamine + 0.00858713 Diisoheptadecanoylphosphatidylglycerol + 0.00858713 Dianteisoheptadecanoylphosphatidylglycerol + 0.00180606 Stearoyllipoteichoic acid (n=24), linked, unsubstituted + 0.00180606 Isoheptadecanoyllipoteichoic acid (n=24), linked, unsubstituted + 0.00180606 Anteisoheptadecanoyllipoteichoic acid (n=24), linked, unsubstituted + 0.00180606 Stearoyllipoteichoic acid (n=24), linked, glucose substituted + 0.00180606 Isoheptadecanoyllipoteichoic acid (n=24), linked, glucose substituted + 0.00180606 Anteisoheptadecanoyllipoteichoic acid (n=24), linked, glucose substituted + 0.00180606 Stearoyllipoteichoic acid (n=24), linked, N-acetyl-D-glucosamine + 0.00180606 Isoheptadecanoyllipoteichoic acid (n=24), linked, N-acetyl-D-glucosamine + 0.00180606 Anteisoheptadecanoyllipoteichoic acid (n=24), linked, N-acetyl-D-glucosamine + 0.00180606 Stearoyllipoteichoic acid (n=24), linked, D-alanine substituted + 0.00180606 Isoheptadecanoyllipoteichoic acid (n=24), linked, D-alanine substituted + 0.00180606 Anteisoheptadecanoyllipoteichoic acid (n=24), linked, D-alanine substituted + 0.00858713 Stearoylcardiolipin (B. subtilis) + 0.00858713 Isoheptadecanoylcardiolipin (B. subtilis) + 0.00858713 Anteisoheptadecanoylcardiolipin (B. subtilis) + Protein biosynthesis + DNA replication + RNA transcription => 45.354 H2O + 41.257 ADP + 41.2491 Phosphate + 0.184899 PPi + 0.00793966 Dimethylbenzimidazole + 0.00793966 Cobinamide + Biomass + 0.00793966 apo-ACP + 0.00722423 Peptidoglycan polymer (n-1 subunits) | cytosol | - | - | -
Peptidoglycan subunit synthesis | Undecaprenyl-diphospho-N-acetylmuramoyl--N-acetylglucosamine-L-ala-D-glu-meso-2-6-diaminopimeloyl-D-ala-D-ala + Peptidoglycan polymer (n-1 subunits) <=> Bactoprenyl diphosphate + Peptidoglycan polymer (n subunits) | cytosol | - | 1598_._307_._peg_._789 or 1598_._307_._peg_._966 | -
Teichoic acid (D-alanine substituted) export | Prenol-45n teichoic acid-alanine substituted + Peptidoglycan polymer (n-1 subunits) => H+ + Undecaprenylphosphate + glycerol teichoic acid (n=45), linked, D-ala substituted | cytosol | 3.6.3.40 | - | -
Teichoic acid (glucose substituted) export | Prenol-45n teichoic acid-glucose substituted + Peptidoglycan polymer (n-1 subunits) => H+ + Undecaprenylphosphate + glycerol teichoic acid (n=45), linked, glucose substituted | cytosol | 3.6.3.40 | - | -
Teichoic acid (unsubstituted) export | Prenol-45n teichoic acid + Peptidoglycan polymer (n-1 subunits) => H+ + Undecaprenylphosphate + glycerol teichoic acid (n=45), linked, unsubstituted | cytosol | 3.6.3.40 | - | -
methionyl aminopeptidase | H2O + ala-L-Thr-L <=> L-Alanine + L-Threonine | cytosol | - | 1598_._307_._peg_._500 or 1598_._307_._peg_._1575 | -
aminopeptidase | H2O + Ala-Gln <=> L-Alanine + L-Glutamine | cytosol | 3.4.13.18 | 1598_._307_._peg_._500 or 1598_._307_._peg_._1575 | -
aminopeptidase | H2O + ala-L-asp-L <=> L-Alanine + L-Aspartate | cytosol | 3.4.13.18 | 1598_._307_._peg_._500 or 1598_._307_._peg_._1575 | -
aminopeptidase | H2O + Ala-His <=> L-Alanine + L-Histidine | cytosol | 3.4.13.18 | 1598_._307_._peg_._500 or 1598_._307_._peg_._1575 | -
methionyl aminopeptidase | H2O + H+ + met-L-ala-L <=> L-Alanine + L-Methionine | cytosol | - | 1598_._307_._peg_._500 or 1598_._307_._peg_._1575 | -
aminopeptidase | H2O + Gly-Met <=> Glycine + L-Methionine | cytosol | 3.4.13.18 | 1598_._307_._peg_._500 or 1598_._307_._peg_._1575 | -
Gly-Leu aminopeptidase | H2O + Gly-Leu <=> Glycine + L-Leucine | cytosol | 3.4.11.2 | 1598_._307_._peg_._500 or 1598_._307_._peg_._1575 | -
Glycodeoxycholate amidohydrolase | H2O + Glycodeoxycholate <=> Glycine + Deoxycholate | cytosol | 3.5.1.24 | 1598_._307_._peg_._120 or 1598_._307_._peg_._2276 or 1598_._307_._peg_._2518 | -
methionyl aminopeptidase | H2O + gly-asn-L <=> Glycine + L-Asparagine | cytosol | - | 1598_._307_._peg_._500 or 1598_._307_._peg_._1575 | -
Taurodeoxycholate amidohydrolase | H2O + Taurodeoxycholate <=> Taurine + Deoxycholate | cytosol | 3.5.1.24 | 1598_._307_._peg_._120 or 1598_._307_._peg_._2276 or 1598_._307_._peg_._2518 | -
thiazole phosphate synthesis | ATP + L-Tyrosine + L-Cysteine + 1-deoxy-D-xylulose5-phosphate => H2O + CO2 + PPi + AMP + L-Alanine + 2 H+ + 4-Methyl-5--2-phosphoethyl-thiazole + 4-Hydroxy-benzylalcohol | cytosol | - | 1598_._307_._peg_._85 | -
O-Acylcarnitine acylhydrolase | H2O + O-Acylcarnitine <=> Carboxylic acid + H+ + Carnitine | cytosol | 3.1.1.28 | 1598_._307_._peg_._59 | -
rxn07056 | H2O + Amide <=> NH3 + Carboxylic acid | cytosol | 3.5.1.1, 3.5.1.12, 3.5.1.19 | 1598_._307_._peg_._2428 | -
palmitoyl-lipoteichoic acid synthesis (n=24), linked, glucose substituted | 24 UDP-glucose + Palmitoyllipoteichoic acid (n=24), linked, unsubstituted <=> 24 UDP + Palmitoyllipoteichoic acid (n=24), linked, glucose substituted | cytosol | 2.4.1.52 | 1598_._307_._peg_._1288 | -
[Acyl-carrier-protein] acetyltransferase | CoA + Myristoyl-ACP <=> Myristoyl-CoA + ACP | cytosol | - | 1598_._307_._peg_._12 | -
stearyl-ACP:[acyl-carrier-protein] transferase | CoA + H+ + Octodecanoyl-ACP <=> strcoa + ACP | cytosol | 2.3.1.3 | 1598_._307_._peg_._12 | -
13-methyl-tetra-decanoyl-ACP:[acyl-carrier-protein] transferase | CoA + 2 H+ + 13-methyl-tetra-decanoyl-ACP <=> fa3coa + ACP | cytosol | 2.3.1.0 | 1598_._307_._peg_._12 | -
2-methylbutanoyl-CoA:[acyl-carrier-protein] transferase | 2-Methylbutyryl-CoA + ACP <=> CoA + H+ + 2-methylbutyryl-ACP | cytosol | 2.3.1.0 | 1598_._307_._peg_._12 | -
4-methyl-3-oxo-hexanoyl-ACP:malonyl-[acyl-carrier-protein] C-acyltransferase (decarboxylating) | Malonyl-acyl-carrierprotein- + 2-methylbutyryl-ACP => CO2 + ACP + 4-methyl-3-oxo-hexanoyl-ACP | cytosol | 2.3.1.0 | 1598_._307_._peg_._10 and 1598_._307_._peg_._14 | -
2-methylpropionyl-CoA:[acyl-carrier-protein] transferase | Isobutyryl-CoA + ACP <=> CoA + H+ + isobutyryl-ACP | cytosol | 2.3.1.0 | 1598_._307_._peg_._12 | -
2-methylpropionyl-ACP:malonyl-[acyl-carrier-protein] C-acyltransferase (decarboxylating) | Malonyl-acyl-carrierprotein- + isobutyryl-ACP => CO2 + ACP + 4-methyl-3-oxo-pentanoyl-ACP | cytosol | 2.3.1.0 | 1598_._307_._peg_._10 and 1598_._307_._peg_._14 | -
14-methyl-hexa-decanoyl-ACP:[acyl-carrier-protein] transferase | CoA + 2 H+ + 14-methyl-hexa-decanoyl-ACP <=> fa12coa + ACP | cytosol | 2.3.1.0 | 1598_._307_._peg_._12 | -
anteisoheptadecanoyl-glycerol-3-phosphate O-acyltransferase | Glycerol-3-phosphate + fa12coa => CoA + 1-anteisoheptadecanoyl-sn-glycerol 3-phosphate | cytosol | 2.3.1.15 | - | -
anteisoheptadecanoyl-1-acylglycerol-3-phosphate O-acyltransferase | fa12coa + 1-anteisoheptadecanoyl-sn-glycerol 3-phosphate => CoA + H+ + 1,2-dianteisoheptadecanoyl-sn-glycerol 3-phosphate | cytosol | 2.3.1.51 | - | -
anteisoheptadecanoyl-Diacylglycerol kinase | ATP + 1,2-Dianteisoheptadecanoyl-sn-glycerol <=> ADP + 1,2-dianteisoheptadecanoyl-sn-glycerol 3-phosphate | cytosol | 2.7.1.107 | 1598_._307_._peg_._1101 | -
anteisoheptadecanoyl-phosphatidate cytidylyltransferase | CTP + 1,2-dianteisoheptadecanoyl-sn-glycerol 3-phosphate <=> PPi + H+ + CDP-1,2-dianteisoheptadecanoylglycerol | cytosol | 2.7.7.41 | 1598_._307_._peg_._1419 | -
anteisoheptadecanoyl-CDPdiacylglycerol:sn-glycerol-3-phosphate 3-phosphatidyltransferase | Glycerol-3-phosphate + CDP-1,2-dianteisoheptadecanoylglycerol <=> CMP + Dianteisoheptadecanoylphosphatidylglycerophosphate | cytosol | 2.7.8.5 | 1598_._307_._peg_._553 | -
anteisoheptadecanoyl-Phosphatidylglycerophosphate phosphohydrolase | H2O + Dianteisoheptadecanoylphosphatidylglycerophosphate => Phosphate + H+ + Dianteisoheptadecanoylphosphatidylglycerol | cytosol | 3.1.3.27 | - | -
anteisoheptadecanoyl-cardiolipin synthase | 2 Dianteisoheptadecanoylphosphatidylglycerol => Glycerol + Anteisoheptadecanoylcardiolipin (B. subtilis) | cytosol | - | - | -
Glycerophosphodiester phosphodiesterase (Glycerophosphoglycerol) | H2O + Glycerophosphoglycerol <=> H+ + Glycerol-3-phosphate + Glycerol | cytosol | 3.1.4.46 | 1598_._307_._peg_._1255 | -
isopentadecanoyl-CDPdiacylglycerol:sn-glycerol-3-phosphate 3-phosphatidyltransferase | Glycerol-3-phosphate + CDP-1,2-diisopentadecanoylglycerol <=> CMP + Diisopentadecanoylphosphatidylglycerophosphate | cytosol | 2.7.8.5 | 1598_._307_._peg_._553 | -
anteisopentadecanoyl-CDPdiacylglycerol:sn-glycerol-3-phosphate 3-phosphatidyltransferase | Glycerol-3-phosphate + CDP-1,2-dianteisopentadecanoylglycerol <=> CMP + Dianteisopentadecanoylphosphatidylglycerophosphate | cytosol | 2.7.8.5 | 1598_._307_._peg_._553 | -
Phosphatidylglycerol synthase (n-C16:0) | Glycerol-3-phosphate + CDP-1,2-dihexadecanoylglycerol <=> CMP + Phosphatidylglycerophosphate dihexadecanoyl | cytosol | 2.7.8.5 | 1598_._307_._peg_._553 | -
Phosphatidylglycerol synthase (n-C18:1) | Glycerol-3-phosphate + CDP-1,2-dioctadec-11-enoylglycerol <=> CMP + Phosphatidylglycerophosphate dioctadec-11-enoyl | cytosol | 2.7.8.5 | 1598_._307_._peg_._553 | -
isohexadecanoyl-CDPdiacylglycerol:sn-glycerol-3-phosphate 3-phosphatidyltransferase | Glycerol-3-phosphate + CDP-1,2-diisohexadecanoylglycerol <=> CMP + Diisohexadecanoylphosphatidylglycerophosphate | cytosol | 2.7.8.5 | 1598_._307_._peg_._553 | -
Phosphatidylglycerol synthase (n-C18:0) | Glycerol-3-phosphate + CDP-1,2-dioctadecanoylglycerol <=> CMP + Phosphatidylglycerophosphate dioctadecanoyl | cytosol | 2.7.8.5 | 1598_._307_._peg_._553 | -
Phosphatidylglycerol synthase (n-C14:1) | Glycerol-3-phosphate + CDP-1,2-ditetradec-7-enoylglycerol <=> CMP + Phosphatidylglycerophosphate ditetradec-7-enoyl | cytosol | 2.7.8.5 | 1598_._307_._peg_._553 | -
Phosphatidylglycerol synthase (n-C14:0) | Glycerol-3-phosphate + CDP-1,2-ditetradecanoylglycerol <=> CMP + Phosphatidylglycerophosphate ditetradecanoyl | cytosol | 2.7.8.5 | 1598_._307_._peg_._553 | -
isoheptadecanoyl-CDPdiacylglycerol:sn-glycerol-3-phosphate 3-phosphatidyltransferase | Glycerol-3-phosphate + CDP-1,2-diisoheptadecanoylglycerol <=> CMP + Diisoheptadecanoylphosphatidylglycerophosphate | cytosol | 2.7.8.5 | 1598_._307_._peg_._553 | -
isoheptadecanoyl-Phosphatidylglycerophosphate phosphohydrolase | H2O + Diisoheptadecanoylphosphatidylglycerophosphate => Phosphate + H+ + Diisoheptadecanoylphosphatidylglycerol | cytosol | 3.1.3.27 | - | -
isoheptadecanoyl-cardiolipin synthase | 2 Diisoheptadecanoylphosphatidylglycerol => Glycerol + Isoheptadecanoylcardiolipin (B. subtilis) | cytosol | - | - | -
isotetradecanoyl-CDPdiacylglycerol:sn-glycerol-3-phosphate 3-phosphatidyltransferase | Glycerol-3-phosphate + CDP-1,2-diisotetradecanoylglycerol <=> CMP + Diisotetradecanoylphosphatidylglycerophosphate | cytosol | 2.7.8.5 | 1598_._307_._peg_._553 | -
Phosphatidylglycerol synthase (n-C12:0) | Glycerol-3-phosphate + CDP-1,2-didodecanoylglycerol <=> CMP + Phosphatidylglycerophosphate didodecanoyl | cytosol | 2.7.8.5 | 1598_._307_._peg_._553 | -
Phosphatidylglycerol synthase (n-C16:1) | Glycerol-3-phosphate + CDP-1,2-dihexadec-9-enoylglycerol <=> CMP + Phosphatidylglycerophosphate dihexadec-9-enoyl | cytosol | 2.7.8.5 | 1598_._307_._peg_._553 | -
isoheptadecanoyl-glycerol-3-phosphate O-acyltransferase | Glycerol-3-phosphate + fa11coa => CoA + 1-isoheptadecanoyl-sn-glycerol 3-phosphate | cytosol | 2.3.1.15 | - | -
isoheptadecanoyl-1-acylglycerol-3-phosphate O-acyltransferase | fa11coa + 1-isoheptadecanoyl-sn-glycerol 3-phosphate => CoA + H+ + 1,2-diisoheptadecanoyl-sn-glycerol 3-phosphate | cytosol | 2.3.1.51 | - | -
isoheptadecanoyl-Diacylglycerol kinase | ATP + 1,2-Diisoheptadecanoyl-sn-glycerol <=> ADP + 1,2-diisoheptadecanoyl-sn-glycerol 3-phosphate | cytosol | 2.7.1.107 | 1598_._307_._peg_._1101 | -
isoheptadecanoyl-phosphatidate cytidylyltransferase | CTP + 1,2-diisoheptadecanoyl-sn-glycerol 3-phosphate <=> PPi + H+ + CDP-1,2-diisoheptadecanoylglycerol | cytosol | 2.7.7.41 | 1598_._307_._peg_._1419 | -
isoheptadecanoyl-CDPdiacylglycerol-serine O-phosphatidyltransferase | L-Serine + CDP-1,2-diisoheptadecanoylglycerol => CMP + 2 H+ + Diisoheptadecanoylphosphatidylserine | cytosol | 2.7.8.8 | - | -
isoheptadecanoyl-phosphatidylserine decarboxylase | 2 H+ + Diisoheptadecanoylphosphatidylserine => CO2 + Diisoheptadecanoylphosphatidylethanolamine | cytosol | 4.1.1.65 | - | -
Lysophospholipase L1 (2-acylglycerophosphotidate, n-C18:0) (periplasm) | H+ + Glycerol-3-phosphate + ocdca => H2O + 1-octadecanoyl-sn-glycerol 3-phosphate | cytosol | 3.1.1.5 | - | -
Phospholipase A2 (phosphatidate, n-C18:0) (periplasm) | 2 H+ + ocdca + 1-octadecanoyl-sn-glycerol 3-phosphate => H2O + 1,2-dioctadecanoyl-sn-glycerol 3-phosphate | cytosol | 3.1.1.4 | - | -
CDP-diacylglycerol synthetase (n-C18:0) | CTP + 1,2-dioctadecanoyl-sn-glycerol 3-phosphate <=> PPi + H+ + CDP-1,2-dioctadecanoylglycerol | cytosol | 2.7.7.41 | 1598_._307_._peg_._1419 | -
diacylglycerol kinase (n-C18:0) | ATP + 1,2-Diacyl-sn-glycerol dioctadecanoyl <=> ADP + 1,2-dioctadecanoyl-sn-glycerol 3-phosphate | cytosol | 2.7.1.107 | 1598_._307_._peg_._1101 | -
anteisoheptadecanoyl-CDPdiacylglycerol-serine O-phosphatidyltransferase | L-Serine + CDP-1,2-dianteisoheptadecanoylglycerol => CMP + 2 H+ + Dianteisoheptadecanoylphosphatidylserine | cytosol | 2.7.8.8 | - | -
anteisoheptadecanoyl-phosphatidylserine decarboxylase | 2 H+ + Dianteisoheptadecanoylphosphatidylserine => CO2 + Dianteisoheptadecanoylphosphatidylethanolamine | cytosol | 4.1.1.65 | - | -
12-methyl-tetra-decanoyl-ACP:[acyl-carrier-protein] transferase | CoA + 2 H+ + 12-methyl-tetra-decanoyl-ACP <=> fa4coa + ACP | cytosol | 2.3.1.0 | 1598_._307_._peg_._12 | -
12-methyl-tridecanoyl-ACP:[acyl-carrier-protein] transferase | CoA + 2 H+ + 12-methyl-tridecanoyl-ACP <=> fa1coa + ACP | cytosol | 2.3.1.0 | 1598_._307_._peg_._12 | -
15-methyl-hexa-decanoyl-ACP:[acyl-carrier-protein] transferase | CoA + 2 H+ + 15-methyl-hexa-decanoyl-ACP <=> fa11coa + ACP | cytosol | 2.3.1.0 | 1598_._307_._peg_._12 | -
14-methyl-pentadecanoyl-ACP:[acyl-carrier-protein] transferase | CoA + 2 H+ + 14-methyl-pentadecanoyl-ACP <=> fa6coa + ACP | cytosol | 2.3.1.0 | 1598_._307_._peg_._12 | -
3-methylbutanoyl-CoA:[acyl-carrier-protein] transferase | Isovaleryl-CoA + ACP <=> CoA + H+ + isovaleryl-ACP | cytosol | 2.3.1.0 | 1598_._307_._peg_._12 | -
3-methylbutanoyl-ACP:malonyl-[acyl-carrier-protein] C-acyltransferase (decarboxylating) | Malonyl-acyl-carrierprotein- + isovaleryl-ACP => CO2 + ACP + 5-methyl-3-oxo-hexanoyl-ACP | cytosol | 2.3.1.0 | 1598_._307_._peg_._10 and 1598_._307_._peg_._14 | -
5-methyl-3-oxo-hexanoyl-ACP:NADP+ oxidoreductase | NADPH + H+ + 5-methyl-3-oxo-hexanoyl-ACP => NADP + 5-methyl-3-hydroxy-hexanoyl-ACP | cytosol | 1.1.1.0 | - | -
5-methyl-3-hydroxy-hexanoyl-ACP hydro-lyase | 5-methyl-3-hydroxy-hexanoyl-ACP => H2O + 5-methyl-trans-hex-2-enoyl-ACP | cytosol | 4.2.1.0 | - | -
5-methyl-trans-hex-2-enoyl-ACP:NAD+ oxidoreductase (A-specific) | NADH + H+ + 5-methyl-trans-hex-2-enoyl-ACP => NAD + 5-methyl-hexanoyl-ACP | cytosol | 1.3.1.0 | 1598_._307_._peg_._105 | -
5-methyl-hexanoyl-ACP:malonyl-[acyl-carrier-protein] C-acyltransferase (decarboxylating) | Malonyl-acyl-carrierprotein- + 5-methyl-hexanoyl-ACP => CO2 + ACP + 7-methyl-3-oxo-octanoyl-ACP | cytosol | 2.3.1.0 | 1598_._307_._peg_._10 and 1598_._307_._peg_._14 | -
7-methyl-3-oxo-octanoyl-ACP:NADP+ oxidoreductase | NADPH + H+ + 7-methyl-3-oxo-octanoyl-ACP => NADP + 7-methyl-3-hydroxy-octanoyl-ACP | cytosol | 1.1.1.0 | - | -
7-methyl-3-hydroxy-octanoyl-ACP hydro-lyase | 7-methyl-3-hydroxy-octanoyl-ACP => H2O + 7-methyl-trans-oct-2-enoyl-ACP | cytosol | 4.2.1.0 | - | -
7-methyl-trans-oct-2-enoyl-ACP:NAD+ oxidoreductase (A-specific) | NADH + H+ + 7-methyl-trans-oct-2-enoyl-ACP => NAD + 7-methyl-octanoyl-ACP | cytosol | 1.3.1.0 | 1598_._307_._peg_._105 | -
7-methyl-octanoyl-ACP:malonyl-[acyl-carrier-protein] C-acyltransferase (decarboxylating) | Malonyl-acyl-carrierprotein- + 7-methyl-octanoyl-ACP => CO2 + ACP + 9-methyl-3-oxo-decanoyl-ACP | cytosol | 2.3.1.0 | 1598_._307_._peg_._10 and 1598_._307_._peg_._14 | -
9-methyl-3-oxo-decanoyl-ACP:NADP+ oxidoreductase | NADPH + H+ + 9-methyl-3-oxo-decanoyl-ACP => NADP + 9-methyl-3-hydroxy-decanoyl-ACP | cytosol | 1.1.1.0 | - | -
9-methyl-3-hydroxy-decanoyl-ACP hydro-lyase | 9-methyl-3-hydroxy-decanoyl-ACP => H2O + 9-methyl-trans-dec-2-enoyl-ACP | cytosol | 4.2.1.0 | - | -
9-methyl-trans-dec-2-enoyl-ACP:NAD+ oxidoreductase (A-specific) | NADH + H+ + 9-methyl-trans-dec-2-enoyl-ACP => NAD + 9-methyl-decanoyl-ACP | cytosol | 1.3.1.0 | 1598_._307_._peg_._105 | -
9-methyl-decanoyl-ACP:malonyl-[acyl-carrier-protein] C-acyltransferase (decarboxylating) | Malonyl-acyl-carrierprotein- + 9-methyl-decanoyl-ACP => CO2 + ACP + 11-methyl-3-oxo-dodecanoyl-ACP | cytosol | 2.3.1.0 | 1598_._307_._peg_._10 and 1598_._307_._peg_._14 | -
11-methyl-3-oxo-dodecanoyl-ACP:NADP+ oxidoreductase | NADPH + H+ + 11-methyl-3-oxo-dodecanoyl-ACP => NADP + 11-methyl-3-hydroxy-dodecanoyl-ACP | cytosol | 1.1.1.0 | - | -
11-methyl-3-hydroxy-dodecanoyl-ACP hydro-lyase | 11-methyl-3-hydroxy-dodecanoyl-ACP => H2O + 11-methyl-trans-dodec-2-enoyl-ACP | cytosol | 4.2.1.0 | - | -
11-methyl-trans-dodec-2-enoyl-ACP:NAD+ oxidoreductase (A-specific) | NADH + H+ + 11-methyl-trans-dodec-2-enoyl-ACP => NAD + 11-methyl-dodecanoyl-ACP | cytosol | 1.3.1.0 | 1598_._307_._peg_._105 | -
11-methyl-dodecanoyl-ACP:malonyl-[acyl-carrier-protein] C-acyltransferase (decarboxylating) | Malonyl-acyl-carrierprotein- + 11-methyl-dodecanoyl-ACP => CO2 + ACP + 13-methyl-3-oxo-tetra-decanoyl-ACP | cytosol | 2.3.1.0 | 1598_._307_._peg_._10 and 1598_._307_._peg_._14 | -
13-methyl-3-oxo-tetra-decanoyl-ACP:NADP+ oxidoreductase | NADPH + H+ + 13-methyl-3-oxo-tetra-decanoyl-ACP => NADP + 13-methyl-3-hydroxy-tetra-decanoyl-ACP | cytosol | 1.1.1.0 | - | -
13-methyl-3-hydroxy-tetra-decanoyl-ACP hydro-lyase | 13-methyl-3-hydroxy-tetra-decanoyl-ACP => H2O + 13-methyl-trans-tetra-dec-2-enoyl-ACP | cytosol | 4.2.1.0 | - | -
13-methyl-trans-tetra-dec-2-enoyl-ACP:NAD+ oxidoreductase (A-specific) | NADH + H+ + 13-methyl-trans-tetra-dec-2-enoyl-ACP => NAD + 13-methyl-tetra-decanoyl-ACP | cytosol | 1.3.1.0 | 1598_._307_._peg_._105 | -
13-methyl-tetra-decanoyl-ACP:malonyl-[acyl-carrier-protein] C-acyltransferase (decarboxylating) | Malonyl-acyl-carrierprotein- + 13-methyl-tetra-decanoyl-ACP => CO2 + ACP + 15-methyl-3-oxo-hexa-decanoyl-ACP | cytosol | 2.3.1.0 | 1598_._307_._peg_._10 and 1598_._307_._peg_._14 | -
15-methyl-3-oxo-hexa-decanoyl-ACP:NADP+ oxidoreductase | NADPH + H+ + 15-methyl-3-oxo-hexa-decanoyl-ACP => NADP + 15-methyl-3-hydroxy-hexa-decanoyl-ACP | cytosol | 1.1.1.0 | - | -
15-methyl-3-hydroxy-hexa-decanoyl-ACP hydro-lyase | 15-methyl-3-hydroxy-hexa-decanoyl-ACP => H2O + 15-methyl-trans-hexa-dec-2-enoyl-ACP | cytosol | 4.2.1.0 | - | -
15-methyl-trans-hexa-dec-2-enoyl-ACP:NAD+ oxidoreductase (A-specific) | NADH + H+ + 15-methyl-trans-hexa-dec-2-enoyl-ACP => NAD + 15-methyl-hexa-decanoyl-ACP | cytosol | 1.3.1.0 | 1598_._307_._peg_._105 | -
4-methyl-3-oxo-hexanoyl-ACP:NADP+ oxidoreductase | NADPH + H+ + 4-methyl-3-oxo-hexanoyl-ACP => NADP + 4-methyl-3-hydroxy-hexanoyl-ACP | cytosol | 1.1.1.0 | - | -
4-methyl-3-hydroxy-hexanoyl-ACP hydro-lyase | 4-methyl-3-hydroxy-hexanoyl-ACP => H2O + 4-methyl-trans-hex-2-enoyl-ACP | cytosol | 4.2.1.0 | - | -
4-methyl-trans-hex-2-enoyl-ACP:NAD+ oxidoreductase (A-specific) | NADH + H+ + 4-methyl-trans-hex-2-enoyl-ACP => NAD + 4-methyl-hexanoyl-ACP | cytosol | 1.3.1.0 | 1598_._307_._peg_._105 | -
4-methyl-hexanoyl-ACP:malonyl-[acyl-carrier-protein] C-acyltransferase (decarboxylating) | Malonyl-acyl-carrierprotein- + 4-methyl-hexanoyl-ACP => CO2 + ACP + 6-methyl-3-oxo-octanoyl-ACP | cytosol | 2.3.1.0 | 1598_._307_._peg_._10 and 1598_._307_._peg_._14 | -
6-methyl-3-oxo-octanoyl-ACP:NADP+ oxidoreductase | NADPH + H+ + 6-methyl-3-oxo-octanoyl-ACP => NADP + 6-methyl-3-hydroxy-octanoyl-ACP | cytosol | 1.1.1.0 | - | -
6-methyl-3-hydroxy-octanoyl-ACP hydro-lyase | 6-methyl-3-hydroxy-octanoyl-ACP => H2O + 6-methyl-trans-oct-2-enoyl-ACP | cytosol | 4.2.1.0 | - | -
6-methyl-trans-oct-2-enoyl-ACP:NAD+ oxidoreductase (A-specific) | NADH + H+ + 6-methyl-trans-oct-2-enoyl-ACP => NAD + 6-methyl-octanoyl-ACP | cytosol | 1.3.1.0 | 1598_._307_._peg_._105 | -
6-methyl-octanoyl-ACP:malonyl-[acyl-carrier-protein] C-acyltransferase (decarboxylating) | Malonyl-acyl-carrierprotein- + 6-methyl-octanoyl-ACP => CO2 + ACP + 8-methyl-3-oxo-decanoyl-ACP | cytosol | 2.3.1.0 | 1598_._307_._peg_._10 and 1598_._307_._peg_._14 | -
8-methyl-3-oxo-decanoyl-ACP:NADP+ oxidoreductase | NADPH + H+ + 8-methyl-3-oxo-decanoyl-ACP => NADP + 8-methyl-3-hydroxy-decanoyl-ACP | cytosol | 1.1.1.0 | - | -
8-methyl-3-hydroxy-decanoyl-ACP hydro-lyase | 8-methyl-3-hydroxy-decanoyl-ACP => H2O + 8-methyl-trans-dec-2-enoyl-ACP | cytosol | 4.2.1.0 | - | -
8-methyl-trans-dec-2-enoyl-ACP:NAD+ oxidoreductase (A-specific) | NADH + H+ + 8-methyl-trans-dec-2-enoyl-ACP => NAD + 8-methyl-decanoyl-ACP | cytosol | 1.3.1.0 | 1598_._307_._peg_._105 | -
8-methyl-decanoyl-ACP:malonyl-[acyl-carrier-protein] C-acyltransferase (decarboxylating) | Malonyl-acyl-carrierprotein- + 8-methyl-decanoyl-ACP => CO2 + ACP + 10-methyl-3-oxo-dodecanoyl-ACP | cytosol | 2.3.1.0 | 1598_._307_._peg_._10 and 1598_._307_._peg_._14 | -
10-methyl-3-oxo-dodecanoyl-ACP:NADP+ oxidoreductase | NADPH + H+ + 10-methyl-3-oxo-dodecanoyl-ACP => NADP + 10-methyl-3-hydroxy-dodecanoyl-ACP | cytosol | 1.1.1.0 | - | -
10-methyl-3-hydroxy-dodecanoyl-ACP hydro-lyase | 10-methyl-3-hydroxy-dodecanoyl-ACP => H2O + 10-methyl-trans-dodec-2-enoyl-ACP | cytosol | 4.2.1.0 | - | -
10-methyl-trans-dodec-2-enoyl-ACP:NAD+ oxidoreductase (A-specific) | NADH + H+ + 10-methyl-trans-dodec-2-enoyl-ACP => NAD + 10-methyl-dodecanoyl-ACP | cytosol | 1.3.1.0 | 1598_._307_._peg_._105 | -
10-methyl-dodecanoyl-ACP:malonyl-[acyl-carrier-protein] C-acyltransferase (decarboxylating) | Malonyl-acyl-carrierprotein- + 10-methyl-dodecanoyl-ACP => CO2 + ACP + 12-methyl-3-oxo-tetra-decanoyl-ACP | cytosol | 2.3.1.0 | 1598_._307_._peg_._10 and 1598_._307_._peg_._14 | -
12-methyl-3-oxo-tetra-decanoyl-ACP:NADP+ oxidoreductase | NADPH + H+ + 12-methyl-3-oxo-tetra-decanoyl-ACP => NADP + 12-methyl-3-hydroxy-tetra-decanoyl-ACP | cytosol | 1.1.1.0 | - | -
12-methyl-3-hydroxy-tetra-decanoyl-ACP hydro-lyase | 12-methyl-3-hydroxy-tetra-decanoyl-ACP => H2O + 12-methyl-trans-tetra-dec-2-enoyl-ACP | cytosol | 4.2.1.0 | - | -
12-methyl-trans-tetra-dec-2-enoyl-ACP:NAD+ oxidoreductase (A-specific) | NADH + H+ + 12-methyl-trans-tetra-dec-2-enoyl-ACP => NAD + 12-methyl-tetra-decanoyl-ACP | cytosol | 1.3.1.0 | 1598_._307_._peg_._105 | -
12-methyl-tetra-decanoyl-ACP:malonyl-[acyl-carrier-protein] C-acyltransferase (decarboxylating) | Malonyl-acyl-carrierprotein- + 12-methyl-tetra-decanoyl-ACP => CO2 + ACP + 14-methyl-3-oxo-hexa-decanoyl-ACP | cytosol | 2.3.1.0 | 1598_._307_._peg_._10 and 1598_._307_._peg_._14 | -
14-methyl-3-oxo-hexa-decanoyl-ACP:NADP+ oxidoreductase | NADPH + H+ + 14-methyl-3-oxo-hexa-decanoyl-ACP => NADP + 14-methyl-3-hydroxy-hexa-decanoyl-ACP | cytosol | 1.1.1.0 | - | -
14-methyl-3-hydroxy-hexa-decanoyl-ACP hydro-lyase | 14-methyl-3-hydroxy-hexa-decanoyl-ACP => H2O + 14-methyl-trans-hexa-dec-2-enoyl-ACP | cytosol | 4.2.1.0 | - | -
14-methyl-trans-hexa-dec-2-enoyl-ACP:NAD+ oxidoreductase (A-specific) | NADH + H+ + 14-methyl-trans-hexa-dec-2-enoyl-ACP => NAD + 14-methyl-hexa-decanoyl-ACP | cytosol | 1.3.1.0 | 1598_._307_._peg_._105 | -
DNA replication | => DNA replication | cytosol | - | 1598_._307_._peg_._1120 and 1598_._307_._peg_._1126 and 1598_._307_._peg_._1912 and 1598_._307_._peg_._1917 and 1598_._307_._peg_._1918 and 1598_._307_._peg_._1927 and 1598_._307_._peg_._1941 and 1598_._307_._peg_._1944 and 1598_._307_._peg_._1945 and 1598_._307_._peg_._2365 and 1598_._307_._peg_._2521 and 1598_._307_._peg_._710 and 1598_._307_._peg_._725 and 1598_._307_._peg_._759 and 1598_._307_._peg_._833 and 1598_._307_._peg_._835 and 1598_._307_._peg_._836 and 1598_._307_._peg_._841 and 1598_._307_._peg_._842 | -
ATP:guanidinoethyyl-methyl-phosphate phosphotransferase | ATP + Guanidinoethyl methyl phosphate <=> ADP + H+ + N'-Phosphoguanidinoethyl methyl phosphate | cytosol | 2.7.3.7 | 1598_._307_._peg_._1115 | -
O-Succinylbenzoyl-CoA 1,4-dihydroxy-2-naphthoate-lyase | Succinylbenzoyl-CoA => CoA + 1-4-Dihydroxy-2-naphthoate | cytosol | 4.1.3.36 | 1598_._307_._peg_._1651 | -
ATP:D-ribose-5-phosphate 1-phosphotransferase | ATP + H+ + ribose-5-phosphate <=> ADP + Ribose 1,5-bisphosphate | cytosol | 2.7.1.18 | 1598_._307_._peg_._1062 | -
isopentadecanoyl-lipoteichoic acid synthesis (n=24), linked, glucose substituted | 24 UDP-glucose + Isopentadecanoyllipoteichoic acid (n=24), linked, unsubstituted <=> 24 UDP + Isopentadecanoyllipoteichoic acid (n=24), linked, glucose substituted | cytosol | 2.4.1.52 | 1598_._307_._peg_._1288 | -
rxn03463 | CMP-N-acetylneuraminate + GT1a <=> CMP + H+ + GQ1 | cytosol | 2.4.99.8 | 1598_._307_._peg_._1582 | -
Lactose galactohydrolase | H2O + LACT <=> D-Glucose + Galactose | cytosol | 3.2.1.108, 3.2.1.23 | 1598_._307_._peg_._1148 or (1598_._307_._peg_._1149 or 1598_._307_._peg_._21) | -
Maltodextrin glucosidase (maltopentaose) | H2O + Maltopentaose <=> D-Glucose + Maltotetraose | cytosol | - | 1598_._307_._peg_._1291 | -
Maltodextrin glucosidase (maltohexaose) | H2O + Maltohexaose <=> D-Glucose + Maltopentaose | cytosol | - | 1598_._307_._peg_._1291 | -
Maltodextrin glucosidase (maltotetraose) | H2O + Maltotetraose <=> D-Glucose + Amylotriose | cytosol | - | 1598_._307_._peg_._1291 | -
D-glucose aldose-ketose-isomerase | D-Glucose <=> D-Fructose | cytosol | 5.3.1.5 | 1598_._307_._peg_._1732 or 1598_._307_._peg_._2218 | -
ATP:D-fructose 6-phosphotransferase | ATP + D-Fructose <=> ADP + H+ + D-fructose-6-phosphate | cytosol | 2.7.1.1, 2.7.1.4 | 1598_._307_._peg_._1460 or 1598_._307_._peg_._954 | -
ITP:D-fructose-6-phosphate 1-phosphotransferase | ITP + D-fructose-6-phosphate <=> H+ + IDP + D-fructose-1,6-bisphosphate | cytosol | 2.7.1.11 | 1598_._307_._peg_._1165 or 1598_._307_._peg_._2275 | -
UTP:D-fructose-6-phosphate 1-phosphotransferase | UTP + D-fructose-6-phosphate <=> UDP + H+ + D-fructose-1,6-bisphosphate | cytosol | 2.7.1.11 | 1598_._307_._peg_._1165 or 1598_._307_._peg_._2275 | -